One subsystem of Clostridium_tetani_E88_SEED_model (yw595/SEED), a genome-scale metabolic model of Clostridium tetani E88: 4 reactions and 2 genes.

1. 5,6-Dihydrouracil amidohydrolase, EC 3.5.2.2
   H2O + Hydrouracil -> H+ + 3-Ureidopropanoate  (cytosol)
   Genes: peg.1594

2. N-Carbamoyl-beta-alanine amidohydrolase, EC 3.5.1.6
   H2O + 2 H+ + 3-Ureidopropanoate -> CO2 + NH3 + beta-Alanine  (cytosol)
   Genes: peg.1698

3. 5,6-Dihydrothymine amidohydrolase, EC 3.5.2.2
   H2O + Dihydrothymine <-> H+ + 3-Ureidoisobutyrate  (cytosol)
   Genes: peg.1594

4. 3-Ureidoisobutyrate amidohydrolase, EC 3.5.1.6
   H2O + 2 H+ + 3-Ureidoisobutyrate -> CO2 + NH3 + 3-Aminoisobutanoate  (cytosol)
   Genes: peg.1698

Genes: peg.1594, peg.1698

Subsystem: Pyrimidine utilization